One subsystem of iThom (maureencarey/paradigm), a genome-scale metabolic model of an organism or community that the file does not name: 3 reactions.
The model file names no subsystems; reactions are grouped by the subsystem or pathway that their identifiers have in BiGG, VMH, KEGG or MetaCyc, so a group may be only a fragment of its pathway.

1. Asparagine synthase (glutamine-hydrolysing), EC 6.3.5.4
   L-Aspartate + ATP + L-Glutamine + H2O → AMP + L-Asparagine + L-Glutamate + H+ + Diphosphate  (cytoplasm)
   Rhea 12229, 12228; KEGG R00578; MetaNetX MNXR96059

2. Aspartate transaminase, EC 2.6.1.1
   2-Oxoglutarate + L-Aspartate ⇌ L-Glutamate + Oxaloacetate  (cytoplasm)
   Rhea 21824, 21827; KEGG R00355; MetaNetX MNXR96079

3. Asparagine synthetase, EC 6.3.1.1, 6.3.5.4
   L-Aspartate + ATP + Ammonium → AMP + L-Asparagine + H+ + Diphosphate  (cytoplasm)
   Rhea 11375, 11374; KEGG R00483; MetaNetX MNXR96060

Subsystem: Alanine and Aspartate Metabolism